Transport [c, e] in Saccharomyces cerevisiae S288C
Subsystem of The Consensus Genome-Scale Metabolic Model of Yeast (hongzhonglu/digital_cell_course), a genome-scale metabolic model of Saccharomyces cerevisiae S288C. It holds 207 reactions and 86 genes.

reaction | equation | compartment | EC | gene rule | PMID
ATPase, cytosolic | ATP [cytoplasm] + H2O [cytoplasm] → ADP [cytoplasm] + H+ [extracellular] + phosphate [cytoplasm] | several | 3.6.1.5, 3.6.3.6 | (PMP1 [YCR024C-A] and PMP2 [YEL017C-A] and PMA1 [YGL008C]) or (PMP1 [YCR024C-A] and PMP2 [YEL017C-A] and PMA2 [YPL036W]) or YND1 [YER005W] | 10409709
(R,R)-butanediol transport | (R,R)-2,3-butanediol [cytoplasm] ⇌ (R,R)-2,3-butanediol [extracellular] | several | - | - | 10938079
2-methylbutyl transport | 2-methylbutyl acetate [cytoplasm] → 2-methylbutyl acetate [extracellular] | several | - | - | 10653746
4-aminobutyrate transport | gamma-aminobutyrate [extracellular] + H+ [extracellular] → gamma-aminobutyrate [cytoplasm] + H+ [cytoplasm] | several | - | UGA4 [YDL210W] or PUT4 [YOR348C] | -
5-formyltetrahydrofolic acid transport | 5-formyltetrahydrofolic acid [extracellular] ⇌ 5-formyltetrahydrofolic acid [cytoplasm] | several | - | - | 8573145
acetic ester transport | ethyl acetate [cytoplasm] → ethyl acetate [extracellular] | several | - | - | 10653746
adenine transport | adenine [extracellular] + H+ [extracellular] → adenine [cytoplasm] + H+ [cytoplasm] | several | - | FCY2 [YER056C] or FCY21 [YER060W] or FCY22 [YER060W-A] | -
ammonia transport | ammonium [extracellular] ⇌ ammonium [cytoplasm] | several | - | ATO3 [YDR384C] or MEP1 [YGR121C] or MEP2 [YNL142W] or MEP3 [YPR138C] | 12966084
biotin uptake | biotin [extracellular] + H+ [extracellular] → biotin [cytoplasm] + H+ [cytoplasm] | several | - | VHT1 [YGR065C] | -
choline transport | choline [extracellular] + H+ [extracellular] → choline [cytoplasm] + H+ [cytoplasm] | several | - | HNM1 [YGL077C] | -
cytosine transport | cytosine [extracellular] + H+ [extracellular] → cytosine [cytoplasm] + H+ [cytoplasm] | several | - | FCY2 [YER056C] or FCY21 [YER060W] or FCY22 [YER060W-A] or TPN1 [YGL186C] | -
D-fructose transport | D-fructose [extracellular] → D-fructose [cytoplasm] | several | - | HXT15 [YDL245C] or HXT7 [YDR342C] or HXT6 [YDR343C] or HXT3 [YDR345C] or HXT13 [YEL069C] or HXT10 [YFL011W] or HXT4 [YHR092C] or HXT1 [YHR094C] or HXT5 [YHR096C] or HXT8 [YJL214W] or HXT9 [YJL219W] or HXT16 [YJR158W] or HXT2 [YMR011W] or HXT17 [YNR072W] or HXT11 [YOL156W] | -
D-mannose transport | D-mannose [extracellular] + H+ [extracellular] → D-mannose [cytoplasm] + H+ [cytoplasm] | several | - | HXT15 [YDL245C] or HXT7 [YDR342C] or HXT1 [YHR094C] or HXT6 [YDR343C] or HXT3 [YDR345C] or HXT13 [YEL069C] or HXT10 [YFL011W] or HXT5 [YHR096C] or HXT8 [YJL214W] or HXT9 [YJL219W] or HXT16 [YJR158W] or HXT17 [YNR072W] or HXT11 [YOL156W] | -
ethanolamine transport | ethanolamine [extracellular] ⇌ ethanolamine [cytoplasm] | several | - | HNM1 [YGL077C] | 15201274
folic acid transport | folate [extracellular] ⇌ folate [cytoplasm] | several | - | - | 15215118
glucose transport | D-glucose [extracellular] → D-glucose [cytoplasm] | several | - | HXT15 [YDL245C] or MPH2 [YDL247W] or HXT7 [YDR342C] or HXT6 [YDR343C] or HXT3 [YDR345C] or STL1 [YDR536W] or HXT13 [YEL069C] or HXT10 [YFL011W] or HXT4 [YHR092C] or HXT1 [YHR094C] or HXT5 [YHR096C] or HXT8 [YJL214W] or HXT9 [YJL219W] or HXT16 [YJR158W] or MPH3 [YJR160C] or GAL2 [YLR081W] or HXT2 [YMR011W] or HXT17 [YNR072W] or HXT11 [YOL156W] or CIN10 [YDR387C] | 10618490
glycerol transport via channel | glycerol [cytoplasm] → glycerol [extracellular] | several | - | AQY3 [YFL054C] or FPS1 [YLL043W] | -
glycine transport | H+ [extracellular] + L-glycine [extracellular] ⇌ H+ [cytoplasm] + L-glycine [cytoplasm] | several | - | AGP1 [YCL025C] or GAP1 [YKR039W] or TAT2 [YOL020W] or PUT4 [YOR348C] or DIP5 [YPL265W] | 9573211
guanine transport | guanine [extracellular] + H+ [extracellular] ⇌ guanine [cytoplasm] + H+ [cytoplasm] | several | - | FCY2 [YER056C] or FCY21 [YER060W] or FCY22 [YER060W-A] | -
inositol transport | H+ [extracellular] + myo-inositol [extracellular] → H+ [cytoplasm] + myo-inositol [cytoplasm] | several | - | ITR1 [YDR497C] or ITR2 [YOL103W] | -
iron (II) transport | iron(2+) [extracellular] → iron(2+) [cytoplasm] | several | - | FET4 [YMR319C] or FET3 [YMR058W] | 9115232
isoamyl acetate transport | isoamyl acetate [cytoplasm] → isoamyl acetate [extracellular] | several | - | - | 10653746
isobutyl acetate transport | isobutyl acetate [cytoplasm] → isobutyl acetate [extracellular] | several | - | - | 10653746
L-alanine transport | H+ [extracellular] + L-alanine [extracellular] ⇌ H+ [cytoplasm] + L-alanine [cytoplasm] | several | - | AGP1 [YCL025C] or GAP1 [YKR039W] or PUT4 [YOR348C] or DIP5 [YPL265W] | 7495881, 9489675
L-asparagine transport | H+ [extracellular] + L-asparagine [extracellular] ⇌ H+ [cytoplasm] + L-asparagine [cytoplasm] | several | - | AGP1 [YCL025C] or GNP1 [YDR508C] or GAP1 [YKR039W] or DIP5 [YPL265W] | 8660458
L-cystine transport | H+ [extracellular] + L-cysteine [extracellular] ⇌ H+ [cytoplasm] + L-cysteine [cytoplasm] | several | - | BAP2 [YBR068C] or TAT1 [YBR069C] or AGP1 [YCL025C] or BAP3 [YDR046C] or GNP1 [YDR508C] or GAP1 [YKR039W] or TAT2 [YOL020W] | 9573211
L-glutamine transport | H+ [extracellular] + L-glutamine [extracellular] ⇌ H+ [cytoplasm] + L-glutamine [cytoplasm] | several | - | AGP1 [YCL025C] or GNP1 [YDR508C] or GAP1 [YKR039W] or DIP5 [YPL265W] | -
L-histidine transport | H+ [extracellular] + L-histidine [extracellular] ⇌ H+ [cytoplasm] + L-histidine [cytoplasm] | several | - | TAT1 [YBR069C] or HIP1 [YGR191W] or GAP1 [YKR039W] | -
L-isoleucine transport | H+ [extracellular] + L-isoleucine [extracellular] ⇌ H+ [cytoplasm] + L-isoleucine [cytoplasm] | several | - | BAP2 [YBR068C] or TAT1 [YBR069C] or AGP1 [YCL025C] or BAP3 [YDR046C] or GAP1 [YKR039W] | -
L-leucine transport | H+ [extracellular] + L-leucine [extracellular] ⇌ H+ [cytoplasm] + L-leucine [cytoplasm] | several | - | BAP2 [YBR068C] or TAT1 [YBR069C] or AGP1 [YCL025C] or BAP3 [YDR046C] or GNP1 [YDR508C] or GAP1 [YKR039W] | -
L-lysine transport | H+ [extracellular] + L-lysine [extracellular] ⇌ H+ [cytoplasm] + L-lysine [cytoplasm] | several | - | GAP1 [YKR039W] or LYP1 [YNL268W] | -
L-methionine transport | H+ [extracellular] + L-methionine [extracellular] ⇌ H+ [cytoplasm] + L-methionine [cytoplasm] | several | - | BAP2 [YBR068C] or AGP1 [YCL025C] or BAP3 [YDR046C] or GNP1 [YDR508C] or MUP1 [YGR055W] or MUP3 [YHL036W] or GAP1 [YKR039W] | -
L-phenylalanine transport | H+ [extracellular] + L-phenylalanine [extracellular] ⇌ H+ [cytoplasm] + L-phenylalanine [cytoplasm] | several | - | BAP2 [YBR068C] or AGP1 [YCL025C] or BAP3 [YDR046C] or GAP1 [YKR039W] or TAT2 [YOL020W] | -
L-proline transport | H+ [extracellular] + L-proline [extracellular] ⇌ H+ [cytoplasm] + L-proline [cytoplasm] | several | - | GAP1 [YKR039W] or PUT4 [YOR348C] | -
L-serine transport | H+ [extracellular] + L-serine [extracellular] ⇌ H+ [cytoplasm] + L-serine [cytoplasm] | several | - | AGP1 [YCL025C] or GNP1 [YDR508C] or AGP3 [YFL055W] or GAP1 [YKR039W] or DIP5 [YPL265W] or TMS1 [YDR105C] | -
L-threonine transport | H+ [extracellular] + L-threonine [extracellular] ⇌ H+ [cytoplasm] + L-threonine [cytoplasm] | several | - | AGP1 [YCL025C] or GNP1 [YDR508C] or GAP1 [YKR039W] | 9489675
L-tryptophan transport | H+ [extracellular] + L-tryptophan [extracellular] ⇌ H+ [cytoplasm] + L-tryptophan [cytoplasm] | several | - | BAP2 [YBR068C] or TAT1 [YBR069C] or BAP3 [YDR046C] or GAP1 [YKR039W] or TAT2 [YOL020W] | 9573211
L-tyrosine transport | H+ [extracellular] + L-tyrosine [extracellular] ⇌ H+ [cytoplasm] + L-tyrosine [cytoplasm] | several | - | BAP2 [YBR068C] or TAT1 [YBR069C] or AGP1 [YCL025C] or BAP3 [YDR046C] or GAP1 [YKR039W] or TAT2 [YOL020W] | -
L-valine transport | H+ [extracellular] + L-valine [extracellular] ⇌ H+ [cytoplasm] + L-valine [cytoplasm] | several | - | BAP2 [YBR068C] or TAT1 [YBR069C] or AGP1 [YCL025C] or BAP3 [YDR046C] or GAP1 [YKR039W] | -
nicotinate transport | nicotinate [extracellular] ⇌ nicotinate [cytoplasm] | several | - | TNA1 [YGR260W] | 10869563
phenethyl acetate transport | phenethyl acetate [cytoplasm] → phenethyl acetate [extracellular] | several | - | - | 10653746
phosphate transport | H+ [extracellular] + phosphate [extracellular] ⇌ H+ [cytoplasm] + phosphate [cytoplasm] | several | - | PHO89 [YBR296C] or PHO87 [YCR037C] or PHO90 [YJL198W] or PHO84 [YML123C] or PHO91 [YNR013C] | -
potassium transport | H+ [extracellular] + potassium [extracellular] ⇌ H+ [cytoplasm] + potassium [cytoplasm] | several | - | NHX1 [YDR456W] or TRK1 [YJL129C] | 3043197
putrescine transport | H+ [cytoplasm] + putrescine [extracellular] ⇌ H+ [extracellular] + putrescine [cytoplasm] | several | - | TPO1 [YLL028W] or TPO4 [YOR273C] | 9920864
sodium proton antiporter | H+ [extracellular] + sodium [cytoplasm] ⇌ H+ [cytoplasm] + sodium [extracellular] | several | - | NHX1 [YDR456W] or NHA1 [YLR138W] | -
spermidine transport | H+ [cytoplasm] + spermidine [extracellular] ⇌ H+ [extracellular] + spermidine [cytoplasm] | several | - | AGP2 [YBR132C] or DUR3 [YHL016C] or GAP1 [YKR039W] or TPO1 [YLL028W] or TPO4 [YOR273C] or SAM3 [YPL274W] | 17218313, 9920864
spermine transport | H+ [cytoplasm] + spermine [extracellular] ⇌ H+ [extracellular] + spermine [cytoplasm] | several | - | TPO2 [YGR138C] or TPO1 [YLL028W] or TPO4 [YOR273C] or TPO3 [YPR156C] | 9920864
sulfate uniport | sulphate [extracellular] → sulphate [cytoplasm] | several | - | SUL1 [YBR294W] or SUL2 [YLR092W] | -
taurine transport | taurine [cytoplasm] ⇌ taurine [extracellular] | several | - | - | 8293962
water diffusion | H2O [extracellular] ⇌ H2O [cytoplasm] | several | - | AQY2 [YLL052C] or AQY1 [YPR192W] | 9765289
2-isopropylmalate transport | 2-isopropylmalate [cytoplasm] ⇌ 2-isopropylmalate [extracellular] | several | - | - | -
2-methyl-1-butanol transport | 2-methylbutanol [cytoplasm] ⇌ 2-methylbutanol [extracellular] | several | - | - | -
2-methylbutanal transport | 2-methylbutanal [cytoplasm] ⇌ 2-methylbutanal [extracellular] | several | - | - | -
2-methylpropanal transport | isobutyraldehyde [cytoplasm] ⇌ isobutyraldehyde [extracellular] | several | - | - | -
2-phenylethanol transport | 2-phenylethanol [extracellular] ⇌ 2-phenylethanol [cytoplasm] | several | - | - | -
3-methyl-oxopentanoate trasport | (S)-3-methyl-2-oxopentanoate [extracellular] ⇌ (S)-3-methyl-2-oxopentanoate [cytoplasm] | several | - | - | -
3-methylbutanal transport | 3-methylbutanal [cytoplasm] ⇌ 3-methylbutanal [extracellular] | several | - | - | -
4-aminobenzoate transport | 4-aminobenzoate [cytoplasm] ⇌ 4-aminobenzoate [extracellular] | several | - | - | -
7,8-diaminononanoate transport | 7,8-diaminononanoate [extracellular] ⇌ 7,8-diaminononanoate [cytoplasm] | several | - | - | -
acetaldehyde transport | acetaldehyde [extracellular] ⇌ acetaldehyde [cytoplasm] | several | - | - | -
citrate transport | citrate [extracellular] ⇌ citrate [cytoplasm] | several | - | - | -
CO2 transport | CO2 [cytoplasm] ⇌ CO2 [extracellular] | several | - | - | -
D-arabinose transport | D-arabinose [extracellular] ⇌ D-arabinose [cytoplasm] | several | - | HXT7 [YDR342C] or HXT4 [YHR092C] | -
D-glucosamine 6-phosphate uniport | alpha-D-glucosamine 6-phosphate [extracellular] ⇌ alpha-D-glucosamine 6-phosphate [cytoplasm] | several | - | - | -
deoxyadenosine transport | 2'-deoxyadenosine [extracellular] → 2'-deoxyadenosine [cytoplasm] | several | - | - | -
deoxycytidine transport | deoxycytidine [extracellular] → deoxycytidine [cytoplasm] | several | - | - | -
deoxyguanosine transport | 2'-deoxyguanosine [extracellular] → 2'-deoxyguanosine [cytoplasm] | several | - | - | -
deoxyinosine transport | 2'-deoxyinosine [extracellular] → 2'-deoxyinosine [cytoplasm] | several | - | - | -
dTTP uniport | dTTP [extracellular] ⇌ dTTP [cytoplasm] | several | - | - | -
ethanol transport | ethanol [cytoplasm] ⇌ ethanol [extracellular] | several | - | - | -
myristate (n-C14:0) transport | myristate [extracellular] ⇌ myristate [cytoplasm] | several | - | - | -
formate transport | fumarate [extracellular] ⇌ fumarate [cytoplasm] | several | - | - | -
glycoaldehyde transport | glycolaldehyde [extracellular] ⇌ glycolaldehyde [cytoplasm] | several | - | - | -
guanosine transport | guanosine [extracellular] → guanosine [cytoplasm] | several | - | - | -
H+ diffusion | H+ [extracellular] → H+ [cytoplasm] | several | - | - | -
hypoxanthine transport | hypoxanthine [extracellular] ⇌ hypoxanthine [cytoplasm] | several | - | - | -
indole-3-acetaldehyde transport | indol-3-ylacetaldehyde [cytoplasm] ⇌ indol-3-ylacetaldehyde [extracellular] | several | - | - | -
inosine transport | inosine [extracellular] → inosine [cytoplasm] | several | - | - | -
isoamyl alcohol transport | isoamylol [cytoplasm] ⇌ isoamylol [extracellular] | several | - | - | -
isobutyl alcohol transport | isobutanol [cytoplasm] ⇌ isobutanol [extracellular] | several | - | - | -
L-arabinitol transport | L-arabinitol [extracellular] ⇌ L-arabinitol [cytoplasm] | several | - | - | -
L-arabinoase transport | L-arabinose [extracellular] ⇌ L-arabinose [cytoplasm] | several | - | HXT7 [YDR342C] or HXT4 [YHR092C] | -
L-homoserine transport | L-homoserine [extracellular] ⇌ L-homoserine [cytoplasm] | several | - | - | -
L-malate transport | (S)-malate [extracellular] ⇌ (S)-malate [cytoplasm] | several | - | - | -
alpha-ketoglutarate/malate transporter | (S)-malate [extracellular] + 2-oxoglutarate [cytoplasm] ⇌ (S)-malate [cytoplasm] + 2-oxoglutarate [extracellular] | several | - | - | -
2-oxoglutarate transport | 2-oxoglutarate [extracellular] ⇌ 2-oxoglutarate [cytoplasm] | several | - | - | -
L-sorbose transport | L-sorbose [extracellular] ⇌ L-sorbose [cytoplasm] | several | - | HXT15 [YDL245C] or HXT7 [YDR342C] or HXT6 [YDR343C] or HXT3 [YDR345C] or HXT13 [YEL069C] or HXT10 [YFL011W] or HXT4 [YHR092C] or HXT5 [YHR096C] or HXT8 [YJL214W] or HXT9 [YJL219W] or HXT16 [YJR158W] or HXT17 [YNR072W] or HXT11 [YOL156W] | -
NMN transport | NMN [extracellular] → NMN [cytoplasm] | several | - | - | -
O2 transport | oxygen [extracellular] ⇌ oxygen [cytoplasm] | several | - | - | -
oxaloacetate transport | oxaloacetate [cytoplasm] ⇌ oxaloacetate [extracellular] | several | - | - | -
PAP uniport | adenosine 3',5'-bismonophosphate [extracellular] ⇌ adenosine 3',5'-bismonophosphate [cytoplasm] | several | - | - | -
phenylacetaldehyde transport | phenylacetaldehyde [cytoplasm] ⇌ phenylacetaldehyde [extracellular] | several | - | - | -
ribose transporter | D-ribose [extracellular] → D-ribose [cytoplasm] | several | - | HXT7 [YDR342C] or HXT4 [YHR092C] | -
succinate transport | succinate [extracellular] ⇌ succinate [cytoplasm] | several | - | - | -
thymidine transport | thymidine [extracellular] ⇌ thymidine [cytoplasm] | several | - | - | -
tryptophol transport | tryptophol [cytoplasm] ⇌ tryptophol [extracellular] | several | - | - | -
xanthine transport | 9H-xanthine [extracellular] ⇌ 9H-xanthine [cytoplasm] | several | - | - | -
xanthosine transport | xanthosine [extracellular] → xanthosine [cytoplasm] | several | - | - | -
xylitol transport | xylitol [extracellular] ⇌ xylitol [cytoplasm] | several | - | HXT15 [YDL245C] or FPS1 [YLL043W] | -
14-demethyllanosterol transport | 14-demethyllanosterol [extracellular] ⇌ 14-demethyllanosterol [cytoplasm] | several | - | - | -
ergosta-5,7,22,24(28)-tetraen-3beta-ol transport | ergosta-5,7,22,24(28)-tetraen-3beta-ol [extracellular] ⇌ ergosta-5,7,22,24(28)-tetraen-3beta-ol [cytoplasm] | several | - | - | -
octanoate (n-C8:0) transport | octanoate [extracellular] ⇌ octanoate [cytoplasm] | several | - | - | -
decanoate (n-C10:0) transport | decanoate [extracellular] ⇌ decanoate [cytoplasm] | several | - | - | -
Broad-range acid phosphatase DET1 (EC 3.1.3.-) (Decreased ergosterol transport protein 1) | ATP [cytoplasm] + H2O [cytoplasm] + sterols [extracellular] ⇌ ADP [cytoplasm] + H+ [cytoplasm] + phosphate [cytoplasm] + sterols [cytoplasm] | several | 3.1.3.- | DET1 [YDR051C] or YOL075C | -
glycerol 2-phosphate(2-) transport | glycerol 2-phosphate(2-) [extracellular] ⇌ glycerol 2-phosphate(2-) [cytoplasm] | several | - | - | -
L-Threonine phosphate transport in via proton symport | H+ [extracellular] + O-phospho-L-threonine [extracellular] ⇌ H+ [cytoplasm] + O-phospho-L-threonine [cytoplasm] | several | - | - | -
Guanosine transport via proton symport | H+ [extracellular] + guanosine 2'-monophosphate [extracellular] ⇌ H+ [cytoplasm] + guanosine 2'-monophosphate [cytoplasm] | several | - | - | -
Guanosine transport via proton symport(for 3'-GMP) | H+ [extracellular] + 3'-GMP [extracellular] ⇌ H+ [cytoplasm] + 3'-GMP [cytoplasm] | several | - | - | -
2-Phosphoglycolate transport in/out via proton symport | H+ [extracellular] + 2-phosphoglycolate [extracellular] ⇌ H+ [cytoplasm] + 2-phosphoglycolate [cytoplasm] | several | - | - | -
cysteamine S-phosphate transport via proton symport | cysteamine S-phosphate [extracellular] ⇌ cysteamine S-phosphate [cytoplasm] | several | - | - | -
2-aminobutyrate transport | H+ [extracellular] + 2-aminobutanoate [extracellular] ⇌ H+ [cytoplasm] + 2-aminobutanoate [cytoplasm] | several | - | - | -
Uridine 2'-phosphate transport in via proton symport | H+ [extracellular] + uridine 2'-phosphate [extracellular] ⇌ H+ [cytoplasm] + uridine 2'-phosphate [cytoplasm] | several | - | - | -
3'-UMP transport in via proton symport | H+ [extracellular] + 3'-UMP [extracellular] ⇌ H+ [cytoplasm] + 3'-UMP [cytoplasm] | several | - | - | -
Gly-Met transport via proton symport | H+ [extracellular] + Gly-Met [extracellular] ⇌ H+ [cytoplasm] + Gly-Met [cytoplasm] | several | - | DAL5 [YJR152W] or PTR2 [YKR093W] | -
N-phosphocreatine transport | H+ [extracellular] + N-phosphocreatine [extracellular] ⇌ H+ [cytoplasm] + N-phosphocreatine [cytoplasm] | several | - | - | -
creatinine transport | H+ [extracellular] + creatinine [extracellular] ⇌ H+ [cytoplasm] + creatinine [cytoplasm] | several | - | - | -
L-arginine phosphate transport in/out via proton symport | H+ [extracellular] + N(omega)-phospho-L-arginine [extracellular] ⇌ H+ [cytoplasm] + N(omega)-phospho-L-arginine [cytoplasm] | several | - | - | -
Tripolyphosphate transport in via proton symport | H+ [extracellular] + triphosphate [extracellular] ⇌ H+ [cytoplasm] + triphosphate [cytoplasm] | several | - | - | -
Cytidine- 2'- Monophosphate transport in via proton symport | H+ [extracellular] + cytidine 2'-phosphate [extracellular] ⇌ H+ [cytoplasm] + cytidine 2'-phosphate [cytoplasm] | several | - | - | -
2',3'-Cyclic UMP transport in via proton symport | H+ [extracellular] + 2',3'-cyclic UMP [extracellular] ⇌ H+ [cytoplasm] + 2',3'-cyclic UMP [cytoplasm] | several | - | - | -
3-Sulfino-L-alanine transport via proton antiport | H+ [extracellular] + 3-sulfino-L-alanine [extracellular] ⇌ H+ [cytoplasm] + 3-sulfino-L-alanine [cytoplasm] | several | - | - | -
3AMP transport via diffusion (extracellular to periplasm) | 3'-AMP [extracellular] ⇌ 3'-AMP [cytoplasm] | several | - | - | -
Palatinose transport in via proton symport | H+ [extracellular] + 6-O-alpha-D-glucopyranosyl-D-fructofuranose [extracellular] ⇌ H+ [cytoplasm] + 6-O-alpha-D-glucopyranosyl-D-fructofuranose [cytoplasm] | several | - | - | -
Acetylcysteine transport via proton symport | H+ [extracellular] + N-acetyl-L-cysteine [extracellular] ⇌ H+ [cytoplasm] + N-acetyl-L-cysteine [cytoplasm] | several | - | - | -
etrathionate transport via diffusion | tetrathionate [extracellular] ⇌ tetrathionate [cytoplasm] | several | - | - | -
5-Dehydro-D-gluconate transport via proton symport | H+ [extracellular] + 5-dehydro-D-gluconate [extracellular] ⇌ H+ [cytoplasm] + 5-dehydro-D-gluconate [cytoplasm] | several | - | - | -
ala-L-asp-L transport via proton symport | H+ [extracellular] + Ala-Asp [extracellular] ⇌ H+ [cytoplasm] + Ala-Asp [cytoplasm] | several | - | DAL5 [YJR152W] or PTR2 [YKR093W] | -
2',3'-Cyclic CMP transport in via proton symport | H+ [extracellular] + 2',3'-cyclic CMP [extracellular] ⇌ H+ [cytoplasm] + 2',3'-cyclic CMP [cytoplasm] | several | - | - | -
Methanol diffusion | methanol [cytoplasm] → methanol [extracellular] | several | - | - | -
alpha-Methyl-D-glucoside transport via proton symport | H+ [extracellular] + methyl alpha-D-glucopyranoside [extracellular] ⇌ H+ [cytoplasm] + methyl alpha-D-glucopyranoside [cytoplasm] | several | - | - | -
D-tagatose uptake via diffusion | D-tagatose [extracellular] ⇌ D-tagatose [cytoplasm] | several | - | HXT15 [YDL245C] or HXT7 [YDR342C] or HXT6 [YDR343C] or HXT3 [YDR345C] or HXT13 [YEL069C] or HXT10 [YFL011W] or HXT4 [YHR092C] or HXT1 [YHR094C] or HXT5 [YHR096C] or HXT8 [YJL214W] or HXT9 [YJL219W] or HXT16 [YJR158W] or HXT2 [YMR011W] or HXT17 [YNR072W] or HXT11 [YOL156W] | -
Ala-Gln transport via proton symport | H+ [extracellular] + Ala-Gln [extracellular] ⇌ H+ [cytoplasm] + Ala-Gln [cytoplasm] | several | - | DAL5 [YJR152W] or PTR2 [YKR093W] | -
Ala-Thr transport via proton symport (extracellular to cytosol) | H+ [extracellular] + Ala-Thr [extracellular] ⇌ H+ [cytoplasm] + Ala-Thr [cytoplasm] | several | - | DAL5 [YJR152W] or PTR2 [YKR093W] | -
Gly-Asn transport via proton symport (extracellular to cytosol) | H+ [extracellular] + Gly-Asn [extracellular] ⇌ H+ [cytoplasm] + Gly-Asn [cytoplasm] | several | - | DAL5 [YJR152W] or PTR2 [YKR093W] | -
glycerol 1-phosphate transport | glycerol 1-phosphate [extracellular] ⇌ glycerol 1-phosphate [cytoplasm] | several | - | - | -
D-O-Phosphoserine transport in/out via proton symport | H+ [extracellular] + O-phosphonatooxy-D-serine(2-) [extracellular] ⇌ H+ [cytoplasm] + O-phosphonatooxy-D-serine(2-) [cytoplasm] | several | - | - | -
L-alanyl-L-glutamate transport in via proton symport | H+ [extracellular] + Ala-Glu [extracellular] ⇌ H+ [cytoplasm] + Ala-Glu [cytoplasm] | several | - | DAL5 [YJR152W] or PTR2 [YKR093W] | -
L-Cysteate transport via proton symport | H+ [extracellular] + L-cysteate [extracellular] ⇌ H+ [cytoplasm] + L-cysteate [cytoplasm] | several | - | - | -
2-Hydroxyethanesulfonate transport via proton symport | H+ [extracellular] + 2-hydroxyethane-1-sulfonate [extracellular] ⇌ H+ [cytoplasm] + 2-hydroxyethane-1-sulfonate [cytoplasm] | several | - | - | -
3-Oxalomalate transport via proton symport | H+ [extracellular] + 3-oxalomalate(3-) [extracellular] ⇌ H+ [cytoplasm] + 3-oxalomalate(3-) [cytoplasm] | several | - | - | -
Gly-Gln transport via proton symport | H+ [extracellular] + Gly-Gln [extracellular] ⇌ H+ [cytoplasm] + Gly-Gln [cytoplasm] | several | - | DAL5 [YJR152W] or PTR2 [YKR093W] | -
N-Acetylmethionine transport via proton symport | H+ [extracellular] + N(alpha)-acetyl-L-methionine [extracellular] ⇌ H+ [cytoplasm] + N(alpha)-acetyl-L-methionine [cytoplasm] | several | - | - | -
Phosphotyrosine transport via proton symport | H+ [extracellular] + O(4)-phospho-L-tyrosine [extracellular] ⇌ H+ [cytoplasm] + O(4)-phospho-L-tyrosine [cytoplasm] | several | - | - | -
Ala-His transport via proton symport | H+ [extracellular] + Ala-His [extracellular] ⇌ H+ [cytoplasm] + Ala-His [cytoplasm] | several | - | DAL5 [YJR152W] or PTR2 [YKR093W] | -
thymidine 3-monophosphate transport | thymidine 3'-monophosphate [extracellular] ⇌ thymidine 3'-monophosphate [cytoplasm] | several | - | - | -
thymidine 5-monophosphate transport | thymidine 5'-monophosphate [extracellular] ⇌ thymidine 5'-monophosphate [cytoplasm] | several | - | - | -
Gly-Glu transport via proton symport (extracellular to cytosol) | H+ [extracellular] + Gly-Glu [extracellular] ⇌ H+ [cytoplasm] + Gly-Glu [cytoplasm] | several | - | DAL5 [YJR152W] or PTR2 [YKR093W] | -
23cGMP transport via diffusion (extracellular to periplasm) | 2',3'-cyclic GMP [extracellular] ⇌ 2',3'-cyclic GMP [cytoplasm] | several | - | - | -
D-Glycerate 2-phosphate transport in/out via proton symport | H+ [extracellular] + 2-phospho-D-glyceric acid [extracellular] ⇌ 2-phospho-D-glyceric acid [cytoplasm] + H+ [cytoplasm] | several | - | - | -
3-Phospho-D-glycerate transport in/out via proton symport | H+ [extracellular] + 3-phosphonato-D-glycerate(3-) [extracellular] ⇌ 3-phosphonato-D-glycerate(3-) [cytoplasm] + H+ [cytoplasm] | several | - | - | -
D-glucose 1-phosphate transport via diffusion | D-glucose 1-phosphate [extracellular] ⇌ D-glucose 1-phosphate [cytoplasm] | several | - | - | -
carbamoyl phosphate nuclear transport via diffusion | carbamoyl phosphate [extracellular] ⇌ carbamoyl phosphate [cytoplasm] | several | - | - | -
Met-Ala transport via proton symport (extracellular to cytosol) | H+ [extracellular] + Met-Ala [extracellular] ⇌ H+ [cytoplasm] + Met-Ala [cytoplasm] | several | - | DAL5 [YJR152W] or PTR2 [YKR093W] | -
O-Phospho-L-serine transport in via proton symport | H+ [extracellular] + 3-phospho-serine [extracellular] ⇌ 3-phospho-serine [cytoplasm] + H+ [cytoplasm] | several | - | - | -
GMP transport via proton symport | H+ [extracellular] + GMP [extracellular] ⇌ GMP [cytoplasm] + H+ [cytoplasm] | several | - | - | -
myo-inositol phosphate transport via diffusion (extracellular to periplasm) | myo-inositol hexakisphosphate [extracellular] ⇌ myo-inositol hexakisphosphate [cytoplasm] | several | - | - | -
D-glucose 6-phosphate transport | D-glucose 6-phosphate [extracellular] ⇌ D-glucose 6-phosphate [cytoplasm] | several | - | - | -
UMP transport | UMP [extracellular] ⇌ UMP [cytoplasm] | several | - | - | -
Phosphoenolpyruvate transport in via proton symport | H+ [extracellular] + phosphoenolpyruvate [extracellular] ⇌ H+ [cytoplasm] + phosphoenolpyruvate [cytoplasm] | several | - | - | -
Mannose 6-phosphate transport via diffusion (extracellular to periplasm) | D-mannose 6-phosphate [extracellular] ⇌ D-mannose 6-phosphate [cytoplasm] | several | - | - | -
6-Phospho-D-gluconate transport in/out via proton symport | H+ [extracellular] + 6-phospho-D-gluconate [extracellular] ⇌ 6-phospho-D-gluconate [cytoplasm] + H+ [cytoplasm] | several | - | - | -
MAN1P transport in/out via proton symport | H+ [extracellular] + D-mannose 1-phosphate [extracellular] ⇌ D-mannose 1-phosphate [cytoplasm] + H+ [cytoplasm] | several | - | - | -
Pyrophosphate transport in via proton symport | 2 H+ [extracellular] + diphosphate [extracellular] ⇌ diphosphate [cytoplasm] + 2 H+ [cytoplasm] | several | - | - | -
Choline phosphate intracellular transport | choline phosphate [extracellular] ⇌ choline phosphate [cytoplasm] | several | - | - | -
thiosulfate transport | thiosulfate [extracellular] ⇌ thiosulfate [cytoplasm] | several | - | - | -
AMP transport in/out via proton symport | H+ [extracellular] + AMP [extracellular] ⇌ AMP [cytoplasm] + H+ [cytoplasm] | several | - | - | -
23cAMP transport via diffusion (extracellular to periplasm) | 2',3'-cyclic AMP [extracellular] ⇌ 2',3'-cyclic AMP [cytoplasm] | several | - | - | -
Adenosine- 2'-Monophosphate transport in via proton symport | H+ [extracellular] + adenosine 2'-phosphate [extracellular] ⇌ adenosine 2'-phosphate [cytoplasm] + H+ [cytoplasm] | several | - | - | -
CMP transport in/out via proton symport | H+ [extracellular] + CMP [extracellular] ⇌ CMP [cytoplasm] + H+ [cytoplasm] | several | - | - | -
D-glucosamine transport via diffusion (extracellular to periplasm) | D-Glucosamine [extracellular] ⇌ D-Glucosamine [cytoplasm] | several | - | - | -
2-deoxy-D-ribose transport | 2-deoxy-D-ribose [extracellular] ⇌ 2-deoxy-D-ribose [cytoplasm] | several | - | HXT7 [YDR342C] or HXT4 [YHR092C] | -
Dihydroxyacetone transport via facilitated diffusion | glycerone [extracellular] ⇌ glycerone [cytoplasm] | several | - | - | -
Ala-Leu transport via proton symport (extracellular to cytosol) | H+ [extracellular] + Ala-Leu [extracellular] ⇌ H+ [cytoplasm] + Ala-Leu [cytoplasm] | several | - | DAL5 [YJR152W] or PTR2 [YKR093W] | -
L-alanylglycine transport via proton antiport | H+ [extracellular] + Ala-Gly [extracellular] ⇌ H+ [cytoplasm] + Ala-Gly [cytoplasm] | several | - | DAL5 [YJR152W] or PTR2 [YKR093W] | -
N-acetyl-L-glutamate transport | N-acetyl-L-glutamate [extracellular] ⇌ N-acetyl-L-glutamate [cytoplasm] | several | - | - | -
Lipoamide transport via proton symport | H+ [extracellular] + lipoamide [extracellular] ⇌ H+ [cytoplasm] + lipoamide [cytoplasm] | several | - | - | -
L-methionine S-oxide transport via diffusion (extracellular) | L-Methionine S-oxide [extracellular] ⇌ L-Methionine S-oxide [cytoplasm] | several | - | - | -
Cysteamine transport via proton antiport | H+ [extracellular] + cysteamine [extracellular] ⇌ H+ [cytoplasm] + cysteamine [cytoplasm] | several | - | - | -
Ca(2+) transport | H+ [extracellular] + Ca(2+) [extracellular] ⇌ H+ [cytoplasm] + Ca(2+) [cytoplasm] | several | - | SMF1 [YOL122C] | -
chloride transport | chloride [extracellular] ⇌ chloride [cytoplasm] | several | - | BOR1 [YNL275W] | -
Cu2(+) transport | H+ [extracellular] + Cu2(+) [extracellular] ⇌ H+ [cytoplasm] + Cu2(+) [cytoplasm] | several | - | SMF1 [YOL122C] | -
Mn(2+) transport | H+ [extracellular] + Mn(2+) [extracellular] ⇌ H+ [cytoplasm] + Mn(2+) [cytoplasm] | several | - | ALR1 [YOL130W] | -
Zn(2+) transport | H+ [extracellular] + Zn(2+) [extracellular] ⇌ H+ [cytoplasm] + Zn(2+) [cytoplasm] | several | - | ZRT1 [YGL255W] or ZRT2 [YLR130C] | -
Mg(2+) transport | H+ [extracellular] + Mg(2+) [extracellular] ⇌ H+ [cytoplasm] + Mg(2+) [cytoplasm] | several | - | HIP1 [YGR191W] or ALR1 [YOL130W] | -
ethyl hexanoate transport | ethyl hexanoate [cytoplasm] ⇌ ethyl hexanoate [extracellular] | several | - | - | -
ethyl octanoate transport | ethyl octanoate [cytoplasm] ⇌ ethyl octanoate [extracellular] | several | - | - | -
ethyl butanoate transport | ethyl butanoate [cytoplasm] ⇌ ethyl butanoate [extracellular] | several | - | - | -
hexyl acetate transport | hexyl acetate [cytoplasm] → hexyl acetate [extracellular] | several | - | - | -
ethyl decanoate transport | ethyl decanoate [cytoplasm] → ethyl decanoate [extracellular] | several | - | - | -
propanal transport, cytosol | propanal [cytoplasm] ⇌ propanal [extracellular] | several | - | - | -
1-propyl alcohol transport, cytosol | propanol [cytoplasm] ⇌ propanol [extracellular] | several | - | - | -
methional transport, cytosol | methional [cytoplasm] ⇌ methional [extracellular] | several | - | - | -
methionol transport, cytosol | methionol [cytoplasm] ⇌ methionol [extracellular] | several | - | - | -
(4-hydroxyphenyl)acetaldehyde transport, cytosol | (4-hydroxyphenyl)acetaldehyde [cytoplasm] ⇌ (4-hydroxyphenyl)acetaldehyde [extracellular] | several | - | - | -
tyrosol transport, cytosol | tyrosol [cytoplasm] ⇌ tyrosol [extracellular] | several | - | - | -
tyrosyl acetate transport | tyrosyl acetate [cytoplasm] → tyrosyl acetate [extracellular] | several | - | - | -
methionyl acetate transport | methionyl acetate [cytoplasm] → methionyl acetate [extracellular] | several | - | - | -
propyl acetate transport | propyl acetate [cytoplasm] → propyl acetate [extracellular] | several | - | - | -
ethyl-(2S)-lactate transport | ethyl (2S)-lactate [cytoplasm] ⇌ ethyl (2S)-lactate [extracellular] | several | - | - | -
ethyl-(2R)-lactate transport | ethyl (2R)-lactate [cytoplasm] ⇌ ethyl (2R)-lactate [extracellular] | several | - | - | -
diethyl-succinate transport | diethyl succinate [cytoplasm] ⇌ diethyl succinate [extracellular] | several | - | - | -
monoethyl-succinate transport | monoethyl succinate [cytoplasm] ⇌ monoethyl succinate [extracellular] | several | - | - | -
ethyl-benzoate transport | ethyl benzoate [cytoplasm] ⇌ ethyl benzoate [extracellular] | several | - | - | -
ethyl-pyruvate transport | ethyl pyruvate [cytoplasm] ⇌ ethyl pyruvate [extracellular] | several | - | - | -
benzyl-acetate transport | benzyl acetate [cytoplasm] ⇌ benzyl acetate [extracellular] | several | - | - | -
ethyl-isobutyrate transport | ethyl isobutyrate [cytoplasm] ⇌ ethyl isobutyrate [extracellular] | several | - | - | -
ethyl-2-methylbutyrate transport | ethyl 2-methylbutyrate [cytoplasm] ⇌ ethyl 2-methylbutyrate [extracellular] | several | - | - | -